Amino sugar and nucleotide sugar metabolism - Ralstonia solanacearum Po82
KEGG pathway rsn00520
Organism: Ralstonia solanacearum Po82 (Prokaryotes > Bacteria > Betaproteobacteria > Ralstonia)
Derived from the reference map by orthology, which does not show that the pathway is active here.
Class: Metabolism > Glycan biosynthesis and metabolism

## UDP-MurNAc biosynthesis, Fru-6P => UDP-MurNAc (module M00995, complete in this genome)
(1) D-Fructose 6-phosphate => D-Glucosamine 6-phosphate. L-Glutamine + D-Fructose 6-phosphate <=> L-Glutamate + D-Glucosamine 6-phosphate (R00768, EC 2.6.1.16). Catalysed by glutamine---fructose-6-phosphate transaminase (isomerizing): glmS (RSPO_c03187).
(2) D-Glucosamine 6-phosphate <=> alpha-D-Glucosamine 1-phosphate. alpha-D-Glucosamine 1-phosphate <=> D-Glucosamine 6-phosphate (R02060, EC 5.4.2.10). Catalysed by phosphoglucosamine mutase: mrsA (RSPO_c01578).
(3) alpha-D-Glucosamine 1-phosphate => N-Acetyl-alpha-D-glucosamine 1-phosphate. Acetyl-CoA + alpha-D-Glucosamine 1-phosphate <=> CoA + N-Acetyl-alpha-D-glucosamine 1-phosphate (R05332, EC 2.3.1.157). Catalysed by bifunctional UDP-N-acetylglucosamine pyrophosphorylase / glucosamine-1-phosphate N-acetyltransferase: glmU (RSPO_c03189).
(4) N-Acetyl-alpha-D-glucosamine 1-phosphate => UDP-N-acetyl-alpha-D-glucosamine. UTP + N-Acetyl-alpha-D-glucosamine 1-phosphate <=> Diphosphate + UDP-N-acetyl-alpha-D-glucosamine (R00416, EC 2.7.7.23). Catalysed by bifunctional UDP-N-acetylglucosamine pyrophosphorylase / glucosamine-1-phosphate N-acetyltransferase: glmU.
(5) UDP-N-acetyl-alpha-D-glucosamine => UDP-N-acetyl-3-(1-carboxyvinyl)-D-glucosamine. Phosphoenolpyruvate + UDP-N-acetyl-alpha-D-glucosamine <=> UDP-N-acetyl-3-(1-carboxyvinyl)-D-glucosamine + Orthophosphate (R00660, EC 2.5.1.7). Catalysed by UDP-N-acetylglucosamine 1-carboxyvinyltransferase: murA (RSPO_c00547).
(6) UDP-N-acetyl-3-(1-carboxyvinyl)-D-glucosamine => UDP-N-acetylmuramate. UDP-N-acetylmuramate + NAD+ <=> UDP-N-acetyl-3-(1-carboxyvinyl)-D-glucosamine + NADH + H+ (R03191, EC 1.3.1.98). Catalysed by UDP-N-acetylmuramate dehydrogenase: murB (RSPO_c00902). Alternatively: UDP-N-acetylmuramate + NADP+ <=> UDP-N-acetyl-3-(1-carboxyvinyl)-D-glucosamine + NADPH + H+ (R03192, EC 1.3.1.98). Catalysed by UDP-N-acetylmuramate dehydrogenase: murB.

## UDP-MurNAc biosynthesis, anhMurNAc => UDP-MurNAc (module M00996, complete in this genome)
(1) 1,6-Anhydro-N-acetyl-beta-muramate => N-Acetylmuramic acid 6-phosphate. ATP + 1,6-Anhydro-N-acetyl-beta-muramate + H2O <=> ADP + N-Acetylmuramic acid 6-phosphate (R12755, EC 2.7.1.170). Catalysed by anhydro-N-acetylmuramic acid kinase: anmK (RSPO_c02897).
(2) N-Acetylmuramic acid 6-phosphate => N-Acetylmuramate. N-Acetylmuramic acid 6-phosphate + H2O <=> N-Acetylmuramate + Orthophosphate (R11785, EC 3.1.3.105). Catalysed by N-acetyl-D-muramate 6-phosphate phosphatase: RSPO_c02461.
(3) N-Acetylmuramate => N-Acetylmuramic acid alpha-1-phosphate. N-Acetylmuramate + ATP <=> N-Acetylmuramic acid alpha-1-phosphate + ADP (R11024, EC 2.7.1.221). Catalysed by N-acetylmuramate 1-kinase: RSPO_c02875.
(4) N-Acetylmuramic acid alpha-1-phosphate => UDP-N-acetylmuramate. N-Acetylmuramic acid alpha-1-phosphate + UTP <=> UDP-N-acetylmuramate + Diphosphate (R11025, EC 2.7.7.99). Catalysed by N-acetyl-alpha-D-muramate 1-phosphate uridylyltransferase: rfbA (RSPO_c02879).

## UDP-Glc biosynthesis, Glc => UDP-Glc (module M00549, complete in this genome)
(1) alpha-D-Glucose => alpha-D-Glucose 6-phosphate. ATP + alpha-D-Glucose <=> ADP + alpha-D-Glucose 6-phosphate (R01786, EC 2.7.1.2). Catalysed by glucokinase: glk (RSPO_m01544).
(2) alpha-D-Glucose 6-phosphate <=> D-Glucose 1-phosphate. D-Glucose 1-phosphate <=> alpha-D-Glucose 6-phosphate (R00959, EC 5.4.2.2). Catalysed by phosphomannomutase / phosphoglucomutase: cpsG (RSPO_c02678).
(3) D-Glucose 1-phosphate <=> UDP-glucose. UTP + D-Glucose 1-phosphate <=> Diphosphate + UDP-glucose (R00289, EC 2.7.7.9). Catalysed by UTP--glucose-1-phosphate uridylyltransferase: galU1 (RSPO_c01193), galU2 (RSPO_m00006).

## Further reactions
UDP-glucose => UDP-glucuronate. UDP-glucose + H2O + 2 NAD+ <=> UDP-glucuronate + 2 NADH + 2 H+ (R00286, EC 1.1.1.22). Catalysed by UDPglucose 6-dehydrogenase: ugd (RSPO_c02444).
D-Mannose 6-phosphate <=> D-Mannose 1-phosphate (R01818, EC 5.4.2.8). Catalysed by phosphomannomutase / phosphoglucomutase: cpsG.
UDP-glucose <=> UDP-alpha-D-galactose (R00291, EC 5.1.3.2). Catalysed by UDP-glucose 4-epimerase: galE (RSPO_m00891).
UDP-N-acetyl-alpha-D-glucosamine <=> UDP-N-acetyl-D-mannosamine (R00420, EC 5.1.3.14). Catalysed by UDP-N-acetylglucosamine 2-epimerase (non-hydrolysing): epsC2 (RSPO_m00345), epsC (RSPO_m01277).
Chitin => N-Acetyl-D-glucosamine. Chitin + H2O <=> N-Acetyl-D-glucosamine + Chitin (R01206, EC 3.2.1.14). Catalysed by chitinase: RSPO_m00283.
N-Acetyl-D-glucosamine => N-Acetyl-alpha-D-glucosamine 1-phosphate. N-Acetyl-D-glucosamine + ATP <=> N-Acetyl-alpha-D-glucosamine 1-phosphate + ADP (R08968, EC 2.7.1.162, 2.7.1.-). Catalysed by N-acetylmuramate 1-kinase: RSPO_c02875.
Chitin => Chitobiose. Chitin + H2O <=> Chitobiose + Chitin (R02334, EC 3.2.1.14). Catalysed by chitinase: RSPO_m00283.
Chitobiose => N-Acetyl-D-glucosamine. Chitobiose + H2O <=> 2 N-Acetyl-D-glucosamine (R00022, EC 3.2.1.52). Catalysed by beta-N-acetylhexosaminidase: RSPO_c02597, nagZ (RSPO_c02298).
alpha-D-Glucose 6-phosphate <=> beta-D-Fructose 6-phosphate (R02740, EC 5.3.1.9). Catalysed by glucose-6-phosphate isomerase: pgi (RSPO_c01756).
alpha-D-Glucose 6-phosphate <=> D-Fructose 6-phosphate (R13199, EC 5.3.1.9). Catalysed by glucose-6-phosphate isomerase: pgi.
D-Mannose => D-Mannose 6-phosphate. Protein N(pi)-phospho-L-histidine + D-Mannose <=> Protein histidine + D-Mannose 6-phosphate (R02630, EC 2.7.1.191). Catalysed by mannose PTS system EIIA component: manX (RSPO_c03058).
D-Fructose => D-Fructose 6-phosphate. ATP + D-Fructose <=> ADP + D-Fructose 6-phosphate (R00760, EC 2.7.1.4). Catalysed by fructokinase: frcK (RSPO_m01375).

## Other genes on the map
epsD (RSPO_m01276): ndp-n-acetyl-d-galactosaminuronic acid dehydrogenase protein [K02472; EC 1.1.1.336]
pmrF (RSPO_c02035): lipid a biosynthesis protein (glycosyltransferase) [K10012; EC 2.4.2.53]
polysaccharide deacetylase (RSPO_c02038): protein [K13014; EC 3.5.1.-]
nagAa (RSPO_c01014): ferredoxin oxidoreductase protein [K00523; EC 1.17.1.1]

## Modules complete in this genome
UDP-Glc biosynthesis, Glc => UDP-Glc (M00549)
UDP-GlcNAc biosynthesis, prokaryotes, Fru-6P => UDP-GlcNAc (M00909)
UDP-MurNAc biosynthesis, Fru-6P => UDP-MurNAc (M00995)
UDP-MurNAc biosynthesis, anhMurNAc => UDP-MurNAc (M00996)
